One subsystem of Generated by homology with MetaCyc database (JunGeng/Microbiota-D3), a genome-scale metabolic model of Collinsella aerofaciens ATCC 25986: 4 reactions and 5 genes.

reaction | equation | compartment | EC | gene rule | PMID
glucokinase;alpha-D-glucopyranose 6-kinase;ATP:D-glucose 6-phosphotransferase;hexokinase | ATP + D-Glucose => ADP + D-glucose-6-phosphate + H+ | system | 2.7.1.1, 2.7.1.2 | GXM19_RS00285 or GXM19_RS06710 | -
phosphohexose isomerase;phosphoglucose isomerase;glucose-6-phosphate isomerase;Glucose-6-phosphate isomerase;glucose 6-phosphate isomerase | D-glucose-6-phosphate <=> beta-D-fructofuranose 6-phosphate | system | 5.3.1.9 | pgi | -
glutamine:fructose-6-phosphate amidotransferase;D-glucosamine-6-phosphate synthase;glutaminemdashfructose-6-phosphate transaminase;glucosamine:fructose-6-phosphate aminotransferase;L-glutaminemdashD-fructose-6-phosphate aminotransferase;glucosamine-fructose-6-phosphate aminotransferase | beta-D-fructofuranose 6-phosphate + L-glutamine <=> D-Glucosamine phosphate + L-glutamate | system | 2.6.1.16 | glmS | -
UDP-N-acetylglucosamine pyrophosphorylase;N-acetylglucosamine-1-phosphate uridylyltransferase;N-acetylglucosamine-1-phosphate uridyltransferase;UDP-N-acetylglucosamine diphosphorylase | N-acetyl-alpha-D-glucosamine 1-phosphate + H+ + UTP => diphosphate + UDP-N-acetyl-alpha-D-glucosamine | system | 2.7.7.23 | glmU | -

Genes: glmS, GXM19_RS00285, GXM19_RS06710, pgi, glmU

Subsystem: UDP-N-acetyl-D-glucosamine biosynthesis II